Phosphatidylcholine Biosynthesis PC(20:4(5Z,8Z,11Z,14Z)/18:3(9Z,12Z,15Z)) (PW151944)

Organism: Bos taurus
Category: Metabolic
Propagated by homology from PW015589

Summary:
Phosphatidylcholines (PC) are a class of phospholipids that incorporate a phosphocholine headgroup into a diacylglycerol backbone. They are the most abundant phospholipid in eukaryotic cell membranes and has both structural and signalling roles. In eukaryotes, there exist two phosphatidylcholine biosynthesis pathways: the Kennedy pathway and the methylation pathway. The Kennedy pathway begins with the direct phosphorylation of free choline into phosphocholine followed by conversion into CDP-choline and subsequently phosphatidylcholine. It is the major synthesis route in animals. The methylation pathway involves the 3 successive methylations of phosphatidylethanolamine to form phosphatidylcholine. The first reaction of the Kennedy pathway involves the cytosol-localized enzyme choline/ethanolamine kinase catalyzing the conversion of choline into phosphocholine. Second, choline-phosphate cytidylyltransferase, localized to the endoplasmic reticulum membrane, catalyzes the conversion of phosphocholine to CDP-choline. Last, choline/ethanolaminephosphotransferase catalyzes phosphatidylcholine biosynthesis from CDP-choline. It requires either magnesium or manganese ions as cofactors. A parallel Kennedy pathway forms phosphatidylethanolamine from ethanolamine - the only difference being a different enzyme, ethanolamine-phosphate cytidylyltransferase, catalyzing the second step. Phosphatidylethanolamine is also synthesized from phosphatidylserine in the mitochondrial membrane by phosphatidylserine decarboxylase. Phosphatidylethanolamine funnels into the methylation pathway in which phosphatidylethanolamine N-methyltransferase (PEMT) then catalyzes three sequential N-methylation steps to convert phosphatidylethanolamine to phosphatidylcholine. PEMT uses S-adenosyl-L-methionine as a methyl donor.

Proteins:
Ethanolamine-phosphate cytidylyltransferase (PCYT2, Q5EA75); Phosphatidylethanolamine N-methyltransferase (PEMT, Q7YRH6); Choline-phosphate cytidylyltransferase; Choline/ethanolamine kinase; Choline/EthanolaminePhosphoTransferase

Genes in the diagram:
CHKA, CHPT1

Metabolites:
Adenosine diphosphate; Adenosine triphosphate; Carbon dioxide; CDP-Choline; CDP-ethanolamine; Choline; Cytidine monophosphate; Cytidine triphosphate; DG(20:4(5Z,8Z,11Z,14Z)/18:3(9Z,12Z,15Z)/0:0); Ethanolamine; Hydrogen Ion; O-Phosphoethanolamine; PC(20:4(5Z,8Z,11Z,14Z)/18:3(9Z,12Z,15Z)); PE(20:4(5Z,8Z,11Z,14Z)/18:3(9Z,12Z,15Z)); PE-NMe(20:4(5Z,8Z,11Z,14Z)/18:3(9Z,12Z,15Z)); PE-NMe2(20:4(5Z,8Z,11Z,14Z)/18:3(9Z,12Z,15Z)); Phosphorylcholine; PS(20:4(5Z,8Z,11Z,14Z)/18:3(9Z,12Z,15Z)); Pyrophosphate; S-Adenosylhomocysteine; S-Adenosylmethionine

Reactions among these elements:
1. Ethanolamine + Adenosine triphosphate => O-Phosphoethanolamine + Adenosine diphosphate + Hydrogen Ion; catalysed by Choline/ethanolamine kinase
2. Cytidine triphosphate + O-Phosphoethanolamine => Pyrophosphate + CDP-ethanolamine; catalysed by Ethanolamine-phosphate cytidylyltransferase (PCYT2)
3. CDP-ethanolamine + DG(20:4(5Z,8Z,11Z,14Z)/18:3(9Z,12Z,15Z)/0:0) => Cytidine monophosphate + PE(20:4(5Z,8Z,11Z,14Z)/18:3(9Z,12Z,15Z)); catalysed by Choline/ethanolaminephosphotransferase
4. S-Adenosylmethionine + PE(20:4(5Z,8Z,11Z,14Z)/18:3(9Z,12Z,15Z)) => S-Adenosylhomocysteine + PE-NMe(20:4(5Z,8Z,11Z,14Z)/18:3(9Z,12Z,15Z)); catalysed by Phosphatidylethanolamine N-methyltransferase
5. PE-NMe(20:4(5Z,8Z,11Z,14Z)/18:3(9Z,12Z,15Z)) + S-Adenosylmethionine => PE-NMe2(20:4(5Z,8Z,11Z,14Z)/18:3(9Z,12Z,15Z)) + S-Adenosylhomocysteine; catalysed by Phosphatidylethanolamine N-methyltransferase
6. S-Adenosylmethionine + PE-NMe2(20:4(5Z,8Z,11Z,14Z)/18:3(9Z,12Z,15Z)) => S-Adenosylhomocysteine + PC(20:4(5Z,8Z,11Z,14Z)/18:3(9Z,12Z,15Z)); catalysed by Phosphatidylethanolamine N-methyltransferase
7. Choline + Adenosine triphosphate => Phosphorylcholine + Adenosine diphosphate; catalysed by Choline/ethanolamine kinase
8. Phosphorylcholine + Cytidine triphosphate + Hydrogen Ion => CDP-Choline + Pyrophosphate; catalysed by Choline-phosphate cytidylyltransferase (PCYT2)
9. CDP-Choline + DG(20:4(5Z,8Z,11Z,14Z)/18:3(9Z,12Z,15Z)/0:0) => Cytidine monophosphate + Hydrogen Ion + PC(20:4(5Z,8Z,11Z,14Z)/18:3(9Z,12Z,15Z)); catalysed by Choline/ethanolaminephosphotransferase
10. Phosphorylcholine => CDP-Choline; catalysed by Choline-phosphate cytidylyltransferase A (PCYT2)
11. PS(20:4(5Z,8Z,11Z,14Z)/18:3(9Z,12Z,15Z)) => PE(20:4(5Z,8Z,11Z,14Z)/18:3(9Z,12Z,15Z)) + Carbon dioxide; catalysed by Phosphatidylserine decarboxylase